A KEGG organism pathway
Organism: Cupriavidus sp. P-10 (Prokaryotes > Bacteria > Betaproteobacteria > Cupriavidus)
Genes are placed on KEGG's reference pathway by orthology. The organism may not use every step.
Only part of this genome's gene assignments is listed here.

[Reactions]
* Pyruvate => Parapyruvate. Parapyruvate <=> 2 Pyruvate (R00008, EC 4.1.3.17). Catalysed by 4-hydroxy-4-methyl-2-oxoglutarate aldolase: CTP10_R73760.
* Pyruvate => (S)-2-Acetolactate. (S)-2-Acetolactate + CO2 <=> 2 Pyruvate (R00226, EC 2.2.1.6). Catalysed by acetolactate synthase I/II/III large subunit: CTP10_R42510; acetolactate synthase I/III small subunit: ilvN (CTP10_R09080).
* L-erythro-3-Methylmalyl-CoA <=> 2-Methylfumaryl-CoA. L-erythro-3-Methylmalyl-CoA <=> 2-Methylfumaryl-CoA + H2O (R05076, EC 4.2.1.148). Catalysed by 2-methylfumaryl-CoA hydratase: CTP10_R41880.
* Itaconate <=> Itaconyl-CoA. ATP + Itaconate + CoA <=> ADP + Orthophosphate + Itaconyl-CoA (R02404, EC 6.2.1.5). Catalysed by succinyl-CoA synthetase alpha subunit: sucD (CTP10_R05080); succinyl-CoA synthetase beta subunit: sucC (CTP10_R05070).

Name of this pathway: C5-Branched dibasic acid metabolism - Cupriavidus sp. P-10
KEGG pathway cupp00660
Class: Metabolism > Carbohydrate metabolism
